One subsystem of AGORA2 Staphylococcus epidermidis NIHLM040, a genome-scale metabolic model of Staphylococcus epidermidis NIHLM040, version 2.01: 33 reactions and 31 genes.

1. alcophosphamide:NAD+ oxidoreductase
   Aldophosphamide + H+ + NADH ⇌ Alcophosphamide + NAD+  (cytosol)
   Genes: WP_002498444.1 or HMPREF9986_RS08595 or WP_002498582.1 or HMPREF9986_RS02905

2. benzene-1,4-dicarboxylate, NADH:oxygen oxidoreductase
   1,4-Benzenedicarboxylic acid + H+ + NADH + O2 → (3S,4R)-3,4-Dihydroxycyclohexa-1,5-diene-1,4-dicarboxylate + NAD+  (cytosol)
   Genes: WP_002474367.1

3. 2-carboxybenzaldehyde dehydrogenase
   H2O + NAD+ + o-Formylbenzoic acid ⇌ 2 H+ + NADH + Phthalate  (cytosol)
   Genes: WP_002473708.1 or HMPREF9986_RS10605

4. Acetyl-CoA:chloramphenicol O3-acetyltransferase
   Acetyl-CoA + Chloramphenicol ⇌ Chloramphenicol 3-acetate + CoA  (cytosol)
   Genes: WP_001831747.1 or HMPREF9986_RS01620

5. cis-3-Chloro-2-propene-1-ol:NAD+ oxidoreductase
   cis-3-Chloro-2-propene-1-ol + NAD+ ⇌ cis-3-Chloroallyl aldehyde + H+ + NADH  (cytosol)
   Genes: HMPREF9986_RS08595 or WP_002498444.1 or HMPREF9986_RS02905 or WP_002498582.1

6. Cyromazine hydrolase
   Cyclopropylmelamine + H2O + H+ ⇌ N-Cyclopropylammeline + Ammonium  (cytosol)
   Genes: HMPREF9986_RS09690

7. N-Cyclopropylammeline Hydrolase
   N-Cyclopropylammeline + H2O + H+ ⇌ N-Cyclopropylammelide + Ammonium  (cytosol)
   Genes: HMPREF9986_RS09690

8. N-Cyclopropylammelide Hydrolase
   N-Cyclopropylammelide + H2O + H+ ⇌ Cyanuric acid + Cyclopropylamine  (cytosol)
   Genes: HMPREF9986_RS09690

9. Malonyl-CoA:3,4-dichloroaniline N-malonyltransferase
   3,4-Dichloroaniline + Malonyl-CoA ⇌ N-(3,4-Dichlorophenyl)-malonamate + CoA  (cytosol)
   Genes: HMPREF9986_RS08220

10. Dichloromethane chloride-lyase (chloride-hydrolysing)
   Dichloromethane + H2O ⇌ 2 Hydrochloric Acid + formaldehyde  (cytosol)
   Genes: WP_002474525.1 or HMPREF9986_RS06515

11. formaldehyde:NAD+ oxidoreductase (mycothiol-formylating)
   formaldehyde + Mycothiol + NAD+ ⇌ H+ + NADH + S-Formylmycothiol  (cytosol)
   Genes: WP_002473708.1 or HMPREF9986_RS10605

12. 5,6-dihydro-5-fluorouracil amidohydrolase
   5,6-Dihydro-5-fluorouracil + H2O ⇌ alpha-Fluoro-beta-ureidopropionic acid + H+  (cytosol)
   Genes: HMPREF9986_RS04180

13. 5-deoxy-5-fluorocytidine aminohydrolase
   5-Deoxy-5-fluorocytidine + H2O + H+ ⇌ 5-Deoxy-5-fluorouridine + Ammonium  (cytosol)
   Genes: HMPREF9986_RS02595

14. ATP:5-fluorodeoxyuridine 5-phosphotransferase
   5-Fluorodeoxyuridine + ATP ⇌ 5-Fluorodeoxyuridine monophosphate + ADP  (cytosol)
   Genes: WP_002489315.1

15. 5-fluorouridine monophosphate:diphosphate phospho-alpha-D-ribosyl-transferase
   5-Fluorouracil + H+ + 5-Phospho-alpha-D-ribose 1-diphosphate ⇌ 5-Fluorouridine monophosphate + Diphosphate  (cytosol)
   Genes: HMPREF9986_RS02560 or WP_002446152.1

16. ATP:guanidinoethyyl-methyl-phosphate phosphotransferase
   ATP + Guanidinoethyl methyl phosphate ⇌ ADP + H+ + N-Phosphoguanidinoethyl methyl phosphate  (cytosol)
   Genes: HMPREF9986_RS04320

17. 2-hydroxybiphenyl-2-sulfinate sulfohydrolase
   H2O + 2-(2-Hydroxyphenyl)benzenesulfinate ⇌ 2-Hydroxybiphenyl + H+ + Sulfite  (cytosol)
   Genes: WP_002497906.1

18. Trichloroethanol:NAD+ Oxidoreductase, EC 1.1.1.1
   Chloral Hydrate + H+ + NADH → Trichloroethanol + H2O + NAD+  (cytosol)
   Genes: WP_002498444.1 or HMPREF9986_RS08595 or WP_002498582.1 or HMPREF9986_RS02905

19. 4-Hydroxymethylsalicylaldehyde: NAD+ Oxidoreductase
   2-Hydroxy-4-hydroxymethyl-benzaldehyde + H2O + NAD+ ⇌ 4-Hydroxymethylsalicylate + 2 H+ + NADH  (cytosol)
   Genes: HMPREF9986_RS10605 or WP_002473708.1

20. 1-Hydroxy-2-naphthaldehyde: NAD+ Oxidoreductase
   1-Hydroxy-2-naphthaldehyde + H2O + NAD+ ⇌ 1-Hydroxy-2-naphthoate + 2 H+ + NADH  (cytosol)
   Genes: HMPREF9986_RS10605 or WP_002473708.1

21. 4-hydroxy-5-phenyltetrahydro-1,3-oxazin-2-one:NAD+ oxidoreductase
   4-Hydroxy-5-phenyltetrahydro-1,3-oxazin-2-one + NAD+ ⇌ 5-Phenyl-1,3-oxazinane-2,4-dione + H+ + NADH  (cytosol)
   Genes: WP_002498444.1 or HMPREF9986_RS08595 or WP_002498582.1 or HMPREF9986_RS02905

22. ATP:5-methyldeoxycytidine-5-phosphate phosphotransferase
   ATP + Deoxy-5-methylcytidylate ⇌ 5-Methyldeoxycytidine diphosphate + ADP  (cytosol)
   Genes: pyrH [WP_002439511.1]

23. 3-Methylsalicylaldehyde: NAD+ Oxidoreductase
   H2O + 2-Hydroxy-3-methylbenzaldehyde + NAD+ ⇌ 3-Methylsalicylate + 2 H+ + NADH  (cytosol)
   Genes: WP_002473708.1 or HMPREF9986_RS10605

24. 1-Naphthaldehyde: NAD+ Oxidoreductase
   1-Naphthaldehyde + H2O + NAD+ ⇌ alpha-Naphthoic acid + 2 H+ + NADH  (cytosol)
   Genes: WP_002473708.1 or HMPREF9986_RS10605

25. 2-Naphthaldehyde: NAD+ Oxidoreductase
   2-Naphthaldehyde + H2O + NAD+ ⇌ beta-Naphthoic acid + 2 H+ + NADH  (cytosol)
   Genes: HMPREF9986_RS10605 or WP_002473708.1

26. Penicillin hydrolase
   H2O + Penicillin ⇌ H+ + Penicilloic acid  (cytosol)
   Genes: HMPREF9986_RS04180

27. Pentanamide amidohydrolase
   H2O + Pentanamide ⇌ Valeric Acid + Ammonium  (cytosol)
   Genes: WP_002493511.1 or WP_002497953.1 or EQW00_RS10180 [WP_001830356.1] or WP_002497952.1

28. Penicillin G Hydrolase
   H2O + Penicillin G → Benzylpenicilloic acid + H+  (cytosol)
   Genes: HMPREF9986_RS04180

29. 2-phenyl-1,3-propanediol monocarbamate:NAD+ oxidoreductase
   2-Phenyl-1,3-propanediol monocarbamate + NAD+ ⇌ 3-Carbamoyl-2-phenylpropionaldehyde + H+ + NADH  (cytosol)
   Genes: HMPREF9986_RS08595 or WP_002498444.1 or HMPREF9986_RS02905 or WP_002498582.1

30. ATP:streptomycin 6-phosphotransferase
   ATP + Streptomycin ⇌ ADP + Streptomycin 6-phosphate  (cytosol)
   Genes: HMPREF9986_RS08365 or HMPREF9986_RS08370

31. trans-3-Chloro-2-propene-1-ol:NAD+ oxidoreductase
   NAD+ + trans-3-Chloro-2-propene-1-ol ⇌ H+ + NADH + trans-3-Chloroallyl aldehyde  (cytosol)
   Genes: WP_002498444.1 or HMPREF9986_RS08595 or WP_002498582.1 or HMPREF9986_RS02905

32. 6-thioinosine 5-monophosphate:NAD+ oxidoreductase
   6-Thioinosine 5-monophosphate + H2O + NAD+ ⇌ 6-Thioxanthine 5-monophosphate + H+ + NADH  (cytosol)
   Genes: WP_002493874.1

33. ATP:viomycin O-phosphotransferase
   ATP + Viomycin ⇌ ADP + H+ + O-Phosphoviomycin  (cytosol)
   Genes: HMPREF9986_RS09785 or WP_002497938.1 or WP_002473921.1

Subsystem: Xenobiotics metabolism